# Cardiolipin Biosynthesis CL(i-14:0/i-17:0/i-17:0/18:2(9Z,11Z)) (SMP0063426, PW064385)

Organism: Homo sapiens
Category: Disease

## Steps
1. NADH + Dihydroxyacetone phosphate + Hydrogen Ion => NAD + Glycerol 3-phosphate; enzyme: Glycerol-3-phosphate dehydrogenase [NAD(+)], cytoplasmic (GPD1)
2. Isotetradecanoyl-CoA + Glycerol 3-phosphate => Coenzyme A + LPA(i-14:0/0:0); enzyme: Glycerol-3-phosphate acyltransferase 1, mitochondrial (GPAM)
3. LPA(i-14:0/0:0) + Isoheptadecanoyl-CoA => Coenzyme A + PA(i-14:0/i-17:0); enzyme: 1-acyl-sn-glycerol-3-phosphate acyltransferase epsilon (AGPAT5)
4. Cytidine triphosphate + PA(i-14:0/i-17:0) => CDP-DG(i-14:0/i-17:0) + Pyrophosphate; enzyme: Phosphatidate cytidylyltransferase 2 (CDS2); EC 2.7.7.41
5. CDP-DG(i-14:0/i-17:0) + Glycerol 3-phosphate => Cytidine monophosphate + PGP(i-14:0/i-17:0); enzyme: CDP-diacylglycerol--glycerol-3-phosphate 3-phosphatidyltransferase, mitochondrial (PGS1); EC 2.7.8.5
6. PGP(i-14:0/i-17:0) + Water => PG(i-14:0/i-17:0) + Phosphate; enzyme: Phosphatidylglycerophosphatase and protein-tyrosine phosphatase 1 (PTPMT1)
7. CDP-DG(i-17:0/18:2(9Z,11Z)) + PG(i-14:0/i-17:0) => Cytidine monophosphate + CL(i-14:0/i-17:0/i-17:0/18:2(9Z,11Z)); enzyme: Cardiolipin synthase (CRLS1)

## Linked pathways
Glycolysis via Dihydroxyacetone phosphate

## Proteins
Phosphatidate cytidylyltransferase 2 (CDS2, O95674); Cardiolipin synthase (CRLS1, Q9UJA2); CDP-diacylglycerol--glycerol-3-phosphate 3-phosphatidyltransferase, mitochondrial (PGS1, Q32NB8); Glycerol-3-phosphate acyltransferase 1, mitochondrial (GPAM, Q9HCL2); Glycerol-3-phosphate dehydrogenase [NAD(+)], cytoplasmic (GPD1, P21695); Phosphatidylglycerophosphatase and protein-tyrosine phosphatase 1 (PTPMT1, Q8WUK0); 1-acyl-sn-glycerol-3-phosphate acyltransferase epsilon (AGPAT5, Q9NUQ2)

## Metabolites
CDP-DG(i-14:0/i-17:0); CDP-DG(i-17:0/18:2(9Z,11Z)); CL(i-14:0/i-17:0/i-17:0/18:2(9Z,11Z)); Coenzyme A; Cytidine monophosphate; Cytidine triphosphate; Dihydroxyacetone phosphate; Glycerol 3-phosphate; Hydrogen Ion; Isoheptadecanoyl-CoA; Isotetradecanoyl-CoA; LPA(i-14:0/0:0); NAD; NADH; PA(i-14:0/i-17:0); PG(i-14:0/i-17:0); PGP(i-14:0/i-17:0); Phosphate; Pyrophosphate; Water

## Description
Cardiolipin (CL) is an important component of the inner mitochondrial membrane where it constitutes about 20% of the total lipid composition. It is essential for the optimal function of numerous enzymes that are involved in mitochondrial energy metabolism. (Wikipedia) Cardiolipin biosynthesis occurs mainly in the mitochondria, but there also exists an alternative synthesis route for CDP-diacylglycerol that takes place in the endoplasmic reticulum. This second route may supplement this pathway. All membrane-localized enzymes are coloured dark green in the image. First, dihydroxyacetone phosphate (or glycerone phosphate) from glycolysis is used by the cytosolic enzyme glycerol-3-phosphate dehydrogenase [NAD(+)] to synthesize sn-glycerol 3-phosphate. Second, the mitochondrial outer membrane enzyme glycerol-3-phosphate acyltransferase esterifies an acyl-group to the sn-1 position of sn-glycerol 3-phosphate to form 1-acyl-sn-glycerol 3-phosphate (lysophosphatidic acid or LPA). Third, the enzyme 1-acyl-sn-glycerol-3-phosphate acyltransferase converts LPA into phosphatidic acid (PA or 1,2-diacyl-sn-glycerol 3-phosphate) by esterifying an acyl-group to the sn-2 position of the glycerol backbone. PA is then transferred to the inner mitochondrial membrane to continue cardiolipin synthesis. Fourth, magnesium-dependent phosphatidate cytidylyltransferase catalyzes the conversion of PA into CDP-diacylglycerol. Fifth, CDP-diacylglycerol--glycerol-3-phosphate 3-phosphatidyltransferase synthesizes phosphatidylglycerophosphate (PGP). Sixth, phosphatidylglycerophosphatase and protein-tyrosine phosphatase dephosphorylates PGP to form phosphatidylglycerol (PG). Last, cardiolipin synthase catalyzes the synthesis of cardiolipin by transferring a phosphatidyl group from a second CDP-diacylglycerol to PG. It requires a divalent metal cation cofactor. Newly synthesized cardiolipins undergo remodeling, a process carried out by the enzyme tafazzin. A mutated tafazzin gene disrupts this post-synthetic remodeling and causes Barth syndrome (BTHS), an X-linked human disease (PMID: 16973164). BTHS patients seem to lack acyl specificity and consequently, many potential cardiolipin species can exist (PMID: 16226238).

## References
PMID 16678169, PMID 21173190, PMID 22409430, PMID 18238778, PMID 16460752, PMID 24549054, PMID 7772607, PMID 14702039, PMID 17974005